Vitamin B12 metabolism in Streptococcus agalactiae LMG 15090
Subsystem of AGORA2 Streptococcus agalactiae LMG 15090, a genome-scale metabolic model of Streptococcus agalactiae LMG 15090, version 2.01. It holds 10 reactions.

- ATP + Cobinamide + proton ⇌ Adenosyl cobinamide + triphosphate(5-) in the cytosol. Cobinamide adenyltransferase (EC 2.5.1.17), no gene assigned.
- Adenosyl cobinamide + ATP → Adenosyl cobinamide phosphate + ADP + proton in the cytosol. Adenosyl cobinamide kinase (EC 2.7.1.156), no gene assigned.
- Adenosyl cobinamide phosphate + GTP + proton → Adenosine-GDP-cobinamide + Diphosphate in the cytosol. Adenosyl cobinamide phosphate guanyltransferase (EC 2.7.1.156), no gene assigned.
- Adenosine-GDP-cobinamide + N1-(alpha-D-ribosyl)-5,6-dimethylbenzimidazole → Adenosylcobalamin + GMP + proton in the cytosol. Adenosylcobalamin 5-phosphate synthase (EC 3.1.3.73), no gene assigned.
- 2 S-Adenosyl-L-methionine + Coproporphyrinogen III → 2 Carbon dioxide + 2 5-Deoxyadenosine + 2 L-methionine + Protoporphyrinogen IX in the cytosol. Oxygen Independent coproporphyrinogen-III oxidase (EC 1.3.99.22), no gene assigned.
- 3 Fumarate + Protoporphyrinogen IX → Protoporphyrin + 3 Succinate in the cytosol. protoporphyrinogen oxidase (anaerobic) (EC 1.3.3.4), no gene assigned.
- N1-(5-Phospho-alpha-D-ribosyl)-5,6-dimethylbenzimidazole + Water → hydrogenphosphate + N1-(alpha-D-ribosyl)-5,6-dimethylbenzimidazole in the cytosol. alpha-ribazole 5-phosphate phosphatase (EC 3.1.3.-), no gene assigned.
- 2 S-Adenosyl-L-methionine + Uroporphyrinogen III → 2 S-Adenosyl-L-homocysteine + dihydrosirohydrochlorin + proton in the cytosol. uroporphyrinogen methyltransferase (EC 2.1.1.107), no gene assigned.
- dihydrosirohydrochlorin + Nicotinamide adenine dinucleotide → proton + Nicotinamide adenine dinucleotide - reduced + sirohydrochlorin in the cytosol. sirohydrochlorin dehydrogenase (NAD) (EC 1.3.1.76, 2.1.1.107), no gene assigned.
- Fe2+ + sirohydrochlorin → 3 proton + Siroheme in the cytosol. sirohydrochlorin ferrochelatase (EC 2.1.1.107, 1.3.1.76, 4.99.1.4), no gene assigned.